One subsystem of GCA_000024945.1 (dienerlab/2026_strain_course), a genome-scale metabolic model of an organism or community that the file does not name: 5 reactions and 1 gene.

1. S-Adenosyl-L-methionine:unsaturated-phospholipid methyltransferase (cyclizing), EC 2.1.1.79
   S-Adenosyl-L-methionine + Phospholipid olefinic fatty acid → H+ + S-Adenosyl-homocysteine + Phospholipid cyclopropane fatty acid  (cytosol)
   Genes: CP001820_1_326
   KEGG R03411; MetaNetX MNXR108154

2. cyclopropane fatty acid synthase (Phosphatidylethanolamine, n-C16:0), EC 2.1.1.79
   2 S-Adenosyl-L-methionine + phosphatidylethanolamine dihexadec-9enoyl → 3 H+ + 2 S-Adenosyl-homocysteine + cyclopropane phosphatidylethanolamine dihexadec-9,10-cyclo-anoyl  (cytosol)
   Genes: CP001820_1_326

3. cyclopropane fatty acid synthase (Phosphatidylglycerol, n-C16:0), EC 2.1.1.79
   2 S-Adenosyl-L-methionine + Phosphatidylglycerol dihexadec-9-enoyl → 2 H+ + 2 S-Adenosyl-homocysteine + cyclopropane phosphatidylglycerol dihexadec-9,10-cyclo-anoyl  (cytosol)
   Genes: CP001820_1_326

4. cyclopropane fatty acid synthase (Phosphatidylethanolamine, n-C18:0), EC 2.1.1.79
   2 S-Adenosyl-L-methionine + phosphatidylethanolamine dioctadec-11-enoyl → 3 H+ + 2 S-Adenosyl-homocysteine + cyclopropane phosphatidylethanolamine dioctadec-11,12-cyclo-anoyl  (cytosol)
   Genes: CP001820_1_326

5. cyclopropane fatty acid synthase (Phosphatidylglycerol, n-C18:0), EC 2.1.1.79
   2 S-Adenosyl-L-methionine + Phosphatidylglycerol dioctadec-11-enoyl → 2 H+ + 2 S-Adenosyl-homocysteine + cyclopropane phosphatidylglycerol dioctadec-11,12-cyclo-anoyl  (cytosol)
   Genes: CP001820_1_326

Subsystem: cyclopropane fatty acid (CFA) biosynthesis